One subsystem of Path2Models BMID000000141728, a genome-scale metabolic model of Methanosphaerula palustris (strain ATCC BAA-1556 / DSM 19958 / E1-9c): 66 reactions and 102 genes.
The model assigns no subsystems; reactions are grouped by the KEGG pathway of their KEGG reaction, so a group may be only a fragment of its pathway. Arrows are two-way because the pipeline did not curate directions.

- pyruvate + ATP ⇌ H(+) + ADP + phosphoenolpyruvate in the intracellular. ATP:pyruvate 2-O-phosphotransferase (EC 2.7.1.40), encoded by pyk [Mpal_1867] or ndk [Mpal_0526] or ppsA [Mpal_1433] or ppsA [Mpal_2079] or MetaCyc_GI2F_1916_MONOMER.
- H(+) + pyruvate + GTP ⇌ H(+) + GDP(2-) + phosphoenolpyruvate in the intracellular. GTP:pyruvate 2-O-phosphotransferase (EC 2.7.1.40), encoded by pyk [Mpal_1867] or ndk [Mpal_0526].
- thioredoxin + GDP(2-) ⇌ thioredoxin disulfide + H2O + dGDP in the intracellular. 2'-Deoxyguanosine 5'-diphosphate:oxidized-thioredoxin 2'-oxidoreductase (EC 1.17.4.1), encoded by MPAL_RS12970 [Mpal_2594] or MetaCyc_GI2F_2660_MONOMER.
- H(+) + ATP + dGDP ⇌ dGTP(3-) + ADP in the intracellular. ATP:dGDP phosphotransferase (EC 2.7.4.6), encoded by ndk [Mpal_0526] or pyk [Mpal_1867] or MetaCyc_GI2F_538_MONOMER.
- thioredoxin + GTP ⇌ thioredoxin disulfide + H2O + dGTP(3-) in the intracellular. 2'-Deoxyguanosine 5'-triphosphate:oxydized-thioredoxin 2'-oxidoreductase (EC 1.17.4.2), encoded by nrdD [Mpal_0009].
- diphosphate(3-) + DNA ⇌ dGTP(3-) + DNA in the intracellular. Deoxyguanosine 5'-triphosphate:DNA deoxynucleotidyltransferase (DNA-directed) (EC 2.7.7.7), encoded by MPAL_RS02080 [Mpal_0409] or priL [Mpal_0793] or MPAL_RS05935 [Mpal_1185] or MPAL_RS08660 [Mpal_1740] or MPAL_RS11270 [Mpal_2254] or MPAL_RS11475 [Mpal_2298].
- H2O + dGTP(3-) ⇌ H(+) + diphosphate(3-) + dGMP(2-) in the intracellular. 2'-Deoxyguanosine 5'-triphosphate diphosphohydrolase (EC 3.5.4.25, 3.6.1.-, 3.6.1.19, 3.6.1.23, 3.6.1.55, 3.6.1.56), encoded by rdgB [Mpal_0597].
- H2O + dGMP(2-) ⇌ 2'-deoxyguanosine + phosphate in the intracellular. 2'-Deoxyguanosine 5'-monophosphate phosphohydrolase (EC 3.1.3.2, 3.1.3.31, 3.1.3.5, 3.1.3.6, 3.6.1.11), encoded by surE [Mpal_0582] or MPAL_RS04360 [Mpal_0860].
- H(+) + dGMP(2-) + ADP ⇌ ATP + 2'-deoxyguanosine in the intracellular. ATP:deoxyguanosine 5'-phosphotransferase (EC 2.7.1.113, 2.7.1.74), encoded by surE [Mpal_0582] or MPAL_RS04360 [Mpal_0860].
- H2O + L-glutamine zwitterion + 5-phosphoribosyl diphosphate ⇌ diphosphate(3-) + 5-phosphonato-D-ribosylaminium(1-) + L-glutamate in the intracellular. 5-phosphoribosylamine:diphosphate phospho-alpha-D-ribosyltransferase (glutamate-amidating) (EC 2.4.2.14), encoded by purF [Mpal_0394] or MetaCyc_GI2F_403_MONOMER.
- H2O + 5'-xanthylate(2-) + ATP + L-glutamine zwitterion ⇌ 2 H(+) + diphosphate(3-) + GMP(3-) + AMP + L-glutamate in the intracellular. Xanthosine-5'-phosphate:L-glutamine amido-ligase (AMP-forming) (EC 6.3.4.1, 6.3.5.2), encoded by guaA [Mpal_0069] or MPAL_RS07665 [Mpal_1547] or MetaCyc_GI2F_69_MONOMER or MetaCyc_GI2F_330_MONOMER or MetaCyc_GI2F_1586_MONOMER or MetaCyc_GI2F_2285_MONOMER or MetaCyc_GI2F_2638_MONOMER or MetaCyc_GI2F_2778_MONOMER.
- H2O + ATP + L-glutamine zwitterion + N(2)-formyl-N(1)-(5-phospho-D-ribosyl)glycinamide(2-) ⇌ H(+) + 2-(Formamido)-N1-(5-prime-phosphoribosyl)acetamidine + ADP + L-glutamate + phosphate in the intracellular. 5'-Phosphoribosylformylglycinamide:L-glutamine amido-ligase (ADP-forming) (EC 6.3.5.3), encoded by purL [Mpal_0081] or purS [Mpal_0978] or purQ [Mpal_0979] or MetaCyc_GI2F_1003_MONOMER or MetaCyc_GI2F_82_MONOMER or MetaCyc_GI2F_1004_MONOMER.
- H(+) + ATP + 2-(Formamido)-N1-(5-prime-phosphoribosyl)acetamidine ⇌ H(+) + 5-amino-1-(5-phosphonato-D-ribosyl)imidazol-3-ium + ADP + phosphate in the intracellular. 2-(Formamido)-N1-(5-phosphoribosyl)acetamidine cyclo-ligase (ADP-forming) (EC 6.3.3.1), encoded by purM [Mpal_0400] or MetaCyc_GI2F_409_MONOMER.
- 2 H(+) + 5-amino-1-(5-phosphonato-D-ribosyl)imidazole-4-carboxylate ⇌ CO(2) + 5-amino-1-(5-phosphonato-D-ribosyl)imidazol-3-ium in the intracellular. 1-(5-phospho-D-ribosyl)-5-amino-4-imidazolecarboxylate carboxy-lyase (EC 4.1.1.21), encoded by MetaCyc_GI2F_426_MONOMER.
- 2 H(+) + carbamoyl phosphate(2-) + ADP ⇌ CO(2) + NH4(+) + ATP in the intracellular. ATP:carbamate phosphotransferase (EC 2.7.2.2), no gene assigned.
- H(+) + adenine + H2O ⇌ NH4(+) + hypoxanthine in the intracellular. Adenine aminohydrolase (EC 3.5.4.2), encoded by ade [Mpal_1778] or MetaCyc_GI2F_1826_MONOMER.
- hypoxanthine + 5-phosphoribosyl diphosphate ⇌ diphosphate(3-) + IMP(2-) in the intracellular. IMP:diphosphate phospho-D-ribosyltransferase (EC 2.4.2.8), encoded by MetaCyc_GI2F_2133_MONOMER.
- H(+) + IMP(2-) + L-aspartate(1-) + GTP ⇌ 2 H(+) + GDP(2-) + N(6)-(1,2-dicarboxylatoethyl)-AMP(4-) + phosphate in the intracellular. IMP:L-aspartate ligase (GDP-forming) (EC 6.3.4.4), encoded by MPAL_RS11160 [Mpal_2232] or MetaCyc_GI2F_2290_MONOMER.
- AMP + fumarate(2-) ⇌ N(6)-(1,2-dicarboxylatoethyl)-AMP(4-) in the intracellular. N6-(1,2-dicarboxyethyl)AMP AMP-lyase (fumarate-forming) (EC 4.3.2.2), encoded by purB [Mpal_1701] or MetaCyc_GI2F_1746_MONOMER.
- H(+) + GTP + ADP ⇌ ATP + GDP(2-) in the intracellular. ATP:GDP phosphotransferase (EC 2.7.4.6, 2.7.4.8), encoded by ndk [Mpal_0526] or pyk [Mpal_1867] or MetaCyc_GI2F_538_MONOMER.
- H(+) + H2O + GTP ⇌ H(+) + GDP(2-) + phosphate in the intracellular. GTP phosphohydrolase (EC 3.6.1.15, 3.6.1.3, 3.6.1.5, 3.6.5.-, 3.6.5.1, 3.6.5.2, 3.6.5.3, 3.6.5.4, 3.6.5.5, 3.6.5.6, 3.6.5.n1), encoded by MetaCyc_GI2F_530_MONOMER or MetaCyc_GI2F_2740_MONOMER.
- inosine + phosphate ⇌ IMP(2-) + H2O in the intracellular. Inosine 5'-monophosphate phosphohydrolase (EC 3.1.3.1, 3.1.3.31, 3.1.3.5), encoded by surE [Mpal_0582] or MPAL_RS04360 [Mpal_0860] or MetaCyc_GI2F_885_MONOMER or MetaCyc_GI2F_900_MONOMER or MetaCyc_GI2F_997_MONOMER.
- H(+) + NADH(2-) + 5'-xanthylate(2-) ⇌ IMP(2-) + H2O + NAD(+) in the intracellular. IMP:NAD+ oxidoreductase (EC 1.1.1.205), encoded by guaB [Mpal_2060] or MPAL_RS10850 [Mpal_2169].
- H2O + ITP(3-) ⇌ H(+) + diphosphate(3-) + IMP(2-) in the intracellular. Inosine 5'-triphosphate pyrophosphohydrolase (EC 3.6.1.-, 3.6.1.19, 3.6.1.8), encoded by rdgB [Mpal_0597].
- IMP(2-) + H2O ⇌ 5-formamido-1-(5-phospho-D-ribosyl)imidazole-4-carboxamide(2-) in the intracellular. IMP 1,2-hydrolase (decyclizing) (EC 2.1.2.3, 3.5.4.10), encoded by purH [Mpal_2351].
- 10-formyltetrahydrofolate(2-) + 5-amino-1-(5-phospho-D-ribosyl)imidazole-4-carboxamide(2-) ⇌ 5-formamido-1-(5-phospho-D-ribosyl)imidazole-4-carboxamide(2-) + (6S)-5,6,7,8-tetrahydrofolate in the intracellular. 10-Formyltetrahydrofolate:5'-phosphoribosyl-5-amino-4-imidazolecarboxamide formyltransferase (EC 2.1.2.3), encoded by purH [Mpal_2351] or purN [Mpal_0532] or MetaCyc_GI2F_2410_MONOMER.
- ATP + 5-amino-1-(5-phospho-D-ribosyl)imidazole-4-carboxamide(2-) + formate ⇌ 5-formamido-1-(5-phospho-D-ribosyl)imidazole-4-carboxamide(2-) + ADP + phosphate in the intracellular. 5-formaminoimidazole-4-carboxamide-1-beta-D-ribofuranosyl 5'-monophosphate synthetase (EC 6.3.4.-), encoded by purH [Mpal_2351].
- H(+) + N(2)-formyl-N(1)-(5-phospho-D-ribosyl)glycinamide(2-) + (6S)-5,6,7,8-tetrahydrofolate ⇌ 10-formyltetrahydrofolate(2-) + N(1)-(5-phospho-D-ribosyl)glycinamide(1-) in the intracellular. 10-Formyltetrahydrofolate:5'-phosphoribosylglycinamide formyltransferase (EC 2.1.2.2), encoded by purN [Mpal_0532] or purH [Mpal_2351] or MetaCyc_GI2F_544_MONOMER.
- H(+) + N(1)-(5-phospho-D-ribosyl)glycinamide(1-) + ADP + phosphate ⇌ glycine + ATP + 5-phosphonato-D-ribosylaminium(1-) in the intracellular. 5-Phospho-D-ribosylamine:glycine ligase (ADP-forming) (EC 6.3.4.13), encoded by purD [Mpal_2359] or MetaCyc_GI2F_2418_MONOMER.
- ATP ⇌ diphosphate(3-) + 3',5'-cyclic AMP(1-) in the intracellular. ATP diphosphate-lyase (cyclizing; 3',5'-cyclic-AMP-forming) (EC 4.6.1.1), encoded by cyaB [Mpal_1572] or MetaCyc_GI2F_1611_MONOMER.
- ATP + A 3'-phosphopolynucleotide ⇌ diphosphate(3-) + A 3'-phosphopolynucleotide in the intracellular. ATP:polynucleotide adenylyltransferase (EC 2.7.7.19, 2.7.7.48, 2.7.7.6), encoded by MPAL_RS02770 [Mpal_0548] or spt4 [Mpal_0602] or MPAL_RS03040 [Mpal_0603] or MPAL_RS10795 [Mpal_2158] or MPAL_RS10800 [Mpal_2159] or rpoB [Mpal_2160] or MPAL_RS10810 [Mpal_2161] or rpoA2 [Mpal_2162] or MPAL_RS11880 [Mpal_2380] or MPAL_RS11890 [Mpal_2381] or MPAL_RS11910 [Mpal_2385] or MPAL_RS12585 [Mpal_2523] or MPAL_RS12900 [Mpal_2581] or MPAL_RS10440 [Mpal_2091].
- A 3'-phosphopolynucleotide + GTP ⇌ diphosphate(3-) + A 3'-phosphopolynucleotide in the intracellular. GTP:RNA guanylyltransferase (DNA-directed) (EC 2.7.7.48, 2.7.7.6), encoded by MPAL_RS02770 [Mpal_0548] or spt4 [Mpal_0602] or MPAL_RS03040 [Mpal_0603] or MPAL_RS10795 [Mpal_2158] or MPAL_RS10800 [Mpal_2159] or rpoB [Mpal_2160] or MPAL_RS10810 [Mpal_2161] or rpoA2 [Mpal_2162] or MPAL_RS11880 [Mpal_2380] or MPAL_RS11890 [Mpal_2381] or MPAL_RS11910 [Mpal_2385] or MPAL_RS12585 [Mpal_2523] or MPAL_RS12900 [Mpal_2581] or MPAL_RS10440 [Mpal_2091].
- diphosphate(3-) + DNA ⇌ dATP + DNA in the intracellular. Deoxyadenosine 5'-triphosphate:DNA deoxynucleotidyltransferase (DNA-directed) (EC 2.7.7.7), encoded by MPAL_RS02080 [Mpal_0409] or priL [Mpal_0793] or MPAL_RS05935 [Mpal_1185] or MPAL_RS08660 [Mpal_1740] or MPAL_RS11270 [Mpal_2254] or MPAL_RS11475 [Mpal_2298].
- thioredoxin + ATP ⇌ thioredoxin disulfide + H2O + dATP in the intracellular. 2'-Deoxyadenosine 5'-triphosphate:oxydized-thioredoxin 2'-oxidoreductase (EC 1.17.4.2), encoded by nrdD [Mpal_0009].
- ATP + dADP ⇌ dATP + ADP in the intracellular. ATP:dADP phosphotransferase (EC 2.7.4.6), encoded by ndk [Mpal_0526] or pyk [Mpal_1867] or MetaCyc_GI2F_538_MONOMER.
- pyruvate + dATP ⇌ H(+) + dADP + phosphoenolpyruvate in the intracellular. dATP:pyruvate 2-O-phosphotransferase (EC 2.7.1.40), encoded by pyk [Mpal_1867] or ndk [Mpal_0526].
- thioredoxin + ADP ⇌ thioredoxin disulfide + H2O + dADP in the intracellular. 2'-Deoxyadenosine 5'-diphosphate:oxidized-thioredoxin 2'-oxidoreductase (EC 1.17.4.1), encoded by MPAL_RS12970 [Mpal_2594].
- dADP + ADP ⇌ ATP + dAMP in the intracellular. ATP:dAMP phosphotransferase (EC 2.7.4.11, 2.7.4.3), encoded by MPAL_RS02365 [Mpal_0466].
- H2O + dAMP ⇌ 2'-deoxyadenosine + phosphate in the intracellular. 2'-Deoxyadenosine 5'-monophosphate phosphohydrolase (EC 3.1.3.5), encoded by surE [Mpal_0582] or MPAL_RS04360 [Mpal_0860].
- H(+) + dAMP + ADP ⇌ ATP + 2'-deoxyadenosine in the intracellular. ATP:deoxyadenosine 5'-phosphotransferase (EC 2.7.1.74, 2.7.1.76), encoded by surE [Mpal_0582] or MPAL_RS04360 [Mpal_0860].
- pyruvate + dGTP(3-) ⇌ H(+) + dGDP + phosphoenolpyruvate in the intracellular. dGTP:pyruvate 2-O-phosphotransferase (EC 2.7.1.40), encoded by pyk [Mpal_1867] or ndk [Mpal_0526].
- adenine + 5-phosphoribosyl diphosphate ⇌ diphosphate(3-) + AMP in the intracellular. AMP:diphosphate phospho-D-ribosyltransferase (EC 2.4.2.7, 2.4.2.8), encoded by hpt [Mpal_2081] or MetaCyc_GI2F_2133_MONOMER.
- 2 H(+) + diphosphate(3-) + GMP(3-) + AMP ⇌ NH4(+) + 5'-xanthylate(2-) + ATP in the intracellular. Xanthosine-5'-phosphate:ammonia ligase (AMP-forming) (EC 6.3.4.1, 6.3.5.2), encoded by guaA [Mpal_0069] or MPAL_RS07665 [Mpal_1547] or MetaCyc_GI2F_69_MONOMER or MetaCyc_GI2F_1586_MONOMER.
- H2O + 5'-xanthylate(2-) ⇌ xanthosine + phosphate in the intracellular. Xanthosine 5'-phosphate phosphohydrolase (EC 3.1.3.5), encoded by surE [Mpal_0582] or MPAL_RS04360 [Mpal_0860] or MetaCyc_GI2F_885_MONOMER or MetaCyc_GI2F_900_MONOMER or MetaCyc_GI2F_997_MONOMER.
- H(+) + diphosphate(3-) + 5'-xanthylate(2-) ⇌ XTP(3-) + H2O in the intracellular. XTP pyrophosphohydrolase (EC 3.6.1.-, 3.6.1.19), encoded by rdgB [Mpal_0597].
- H2O + GTP ⇌ H(+) + diphosphate(3-) + GMP(3-) in the intracellular. GTP diphosphohydrolase (diphosphate-forming) (EC 3.5.4.25, 3.6.1.19, 3.6.1.55, 3.6.1.8, 3.6.1.9), encoded by rdgB [Mpal_0597].
- guanosine + phosphate ⇌ GMP(3-) + H2O in the intracellular. Guanosine 5'-monophosphate phosphohydrolase (EC 3.1.3.1, 3.1.3.2, 3.1.3.25, 3.1.3.31, 3.1.3.5, 3.1.3.6, 3.6.1.11), encoded by surE [Mpal_0582] or MPAL_RS04360 [Mpal_0860] or MetaCyc_GI2F_885_MONOMER or MetaCyc_GI2F_900_MONOMER or MetaCyc_GI2F_997_MONOMER.
- guanine + 5-phosphoribosyl diphosphate ⇌ diphosphate(3-) + GMP(3-) in the intracellular. GMP:diphosphate 5-phospho-alpha-D-ribosyltransferase (EC 2.4.2.22, 2.4.2.7, 2.4.2.8), encoded by hpt [Mpal_2081].
- dITP + H2O ⇌ H(+) + diphosphate(3-) + dIMP in the intracellular. 2'-Deoxyinosine-5'-triphosphate pyrophosphohydrolase (EC 3.6.1.-, 3.6.1.19), encoded by rdgB [Mpal_0597].
- diphosphate(3-) + 3',5'-cyclic GMP(1-) ⇌ GTP in the intracellular. GTP diphosphate-lyase (cyclizing; 3',5'-cyclic-GMP-forming) (EC 4.6.1.1, 4.6.1.2), encoded by cyaB [Mpal_1572].
- 5-phosphoribosyl diphosphate + 5-amino-4-imidazolecarboxyamide ⇌ diphosphate(3-) + 5-amino-1-(5-phospho-D-ribosyl)imidazole-4-carboxamide(2-) in the intracellular. 1-(5'-Phosphoribosyl)-5-amino-4-imidazolecarboxamide:pyrophosphate phosphoribosyltransferase (EC 2.4.2.7), encoded by hpt [Mpal_2081].
- (2S)-2-[5-amino-1-(5-O-phosphonato-beta-D-ribosyl)imidazole-4-carboxamido]succinate ⇌ 5-amino-1-(5-phospho-D-ribosyl)imidazole-4-carboxamide(2-) + fumarate(2-) in the intracellular. 1-(5'-Phosphoribosyl)-5-amino-4-(N-succinocarboxamide)-imidazole AMP-lyase (EC 4.3.2.2), encoded by purB [Mpal_1701] or MetaCyc_GI2F_1746_MONOMER.
- H(+) + ATP + sulfate ⇌ diphosphate(3-) + adenosine 5'-phosphosulfate in the intracellular. ATP:sulfate adenylyltransferase (EC 2.7.7.4), encoded by MetaCyc_GI2F_1592_MONOMER.
- H(+) + AMP + 5-phosphoribosyl diphosphate ⇌ ATP + D-ribose 5-phosphate in the intracellular. ATP:D-ribose-5-phosphate diphosphotransferase (EC 2.7.6.1), encoded by MPAL_RS13460 [Mpal_2695] or MetaCyc_GI2F_2762_MONOMER.
- alpha-D-ribose 1-phosphate(2-) ⇌ D-ribose 5-phosphate in the intracellular. D-Ribose 1,5-phosphomutase (EC 5.4.2.2, 5.4.2.7), encoded by glmM [Mpal_0486].
- H2O + ADP-D-ribose ⇌ 2 H(+) + AMP + D-ribose 5-phosphate in the intracellular. ADP-ribose ribophosphohydrolase (EC 3.6.1.-, 3.6.1.13, 3.6.1.21, 3.6.1.53), encoded by MPAL_RS01450 [Mpal_0285].
- ATP + ADP ⇌ ATP + ADP in the intracellular. ATP:ADP phosphatransferase (EC 2.4.2.12, 2.7.4.6, 3.6.4.10), encoded by ndk [Mpal_0526] or pyk [Mpal_1867].
- AMP + ATP ⇌ 2 ADP in the intracellular. ATP:AMP phosphotransferase (EC 2.7.4.3), encoded by MPAL_RS02365 [Mpal_0466] or MetaCyc_GI2F_476_MONOMER.
- H(+) + ATP + IDP ⇌ ITP(3-) + ADP in the intracellular. ATP:IDP phosphotransferase (EC 2.7.4.6), encoded by ndk [Mpal_0526].
- 2 H(+) + guanosine 3',5'-bis(diphosphate) + phosphate ⇌ H(+) + guanosine 3'-diphosphate 5'-triphosphate + H2O in the intracellular. guanosine 3'-diphosphate 5'-triphosphate 5'-phosphohydrolase (EC 3.6.1.11, 3.6.1.40), encoded by MPAL_RS09740 [Mpal_1955].
- dIDP + ATP ⇌ dITP + ADP in the intracellular. ATP:dIDP phosphotransferase (EC 2.7.4.6), encoded by ndk [Mpal_0526].
- H2O + ATP ⇌ H(+) + ADP + phosphate in the intracellular. ATP phosphohydrolase (EC 3.6.3.6), encoded by MPAL_RS03680 [Mpal_0729] or MPAL_RS06235 [Mpal_1247] or MPAL_RS13365 [Mpal_2675] or MPAL_RS13370 [Mpal_2676] or MPAL_RS13375 [Mpal_2677] or MPAL_RS13380 [Mpal_2678] or MPAL_RS13385 [Mpal_2679] or MPAL_RS13390 [Mpal_2680] or MPAL_RS13395 [Mpal_2681] or MPAL_RS13400 [Mpal_2682] or MPAL_RS13405 [Mpal_2683] or MetaCyc_GI2F_397_MONOMER or MetaCyc_GI2F_705_MONOMER or MetaCyc_GI2F_843_MONOMER or MetaCyc_GI2F_1706_MONOMER or MetaCyc_GI2F_1856_MONOMER or MetaCyc_GI2F_266_MONOMER or MetaCyc_GI2F_519_MONOMER or MetaCyc_GI2F_825_MONOMER or MetaCyc_GI2F_962_MONOMER.
- 5-amino-1-(5-phosphonato-D-ribosyl)imidazole-4-carboxylate ⇌ 5-carboxylatoamino-1-(5-O-phosphonato-D-ribosyl)imidazole(3-) in the intracellular. 5-carboxyamino-1-(5-phospho-D-ribosyl)imidazole carboxymutase (EC 5.4.99.18), encoded by purE [Mpal_0417].
- H(+) + AMP + ADP ⇌ adenosine + ATP in the intracellular. ATP:adenosine 5'-phosphotransferase (EC 2.7.1.20, 2.7.1.74), encoded by surE [Mpal_0582] or MPAL_RS04360 [Mpal_0860].
- adenosine + phosphate ⇌ AMP + H2O in the intracellular. Adenosine 5'-monophosphate phosphohydrolase (EC 3.1.3.1, 3.1.3.2, 3.1.3.31, 3.1.3.5, 3.1.3.6, 3.6.1.11, 3.6.1.5, 3.6.1.9), encoded by surE [Mpal_0582] or MPAL_RS04360 [Mpal_0860] or MetaCyc_GI2F_885_MONOMER or MetaCyc_GI2F_900_MONOMER or MetaCyc_GI2F_997_MONOMER.
- adenosine + phosphate ⇌ adenine + alpha-D-ribose 1-phosphate(2-) in the intracellular. Adenosine:phosphate alpha-D-ribosyltransferase (EC 2.4.2.1, 2.4.2.28), no gene assigned.

Subsystem: Purine metabolism